Glycolysis / Gluconeogenesis - Bifidobacterium breve 12L
KEGG pathway bbre00010
Organism: Bifidobacterium breve 12L (Prokaryotes > Bacteria > Actinomycetota > Bifidobacterium)
Projected from a reference pathway through KEGG orthologs, so not all of it need apply to this organism.
Class: Metabolism > Carbohydrate metabolism

Glycolysis is the process of converting glucose into pyruvate and generating small amounts of ATP (energy) and NADH (reducing power). It is a central pathway that produces important precursor metabolites: six-carbon compounds of glucose-6P and fructose-6P and three-carbon compounds of glycerone-P, glyceraldehyde-3P, glycerate-3P, phosphoenolpyruvate, and pyruvate. Acetyl-CoA, another important precursor metabolite, is produced by oxidative decarboxylation of pyruvate. When the enzyme genes of this pathway are examined in completely sequenced genomes, the reaction steps of three-carbon compounds from glycerone-P to pyruvate form a conserved core module, which is found in almost all organisms and which sometimes contains operon structures in bacterial genomes. Gluconeogenesis is a synthesis pathway of glucose from noncarbohydrate precursors. It is essentially a reversal of glycolysis with minor variations of alternative paths.

## Glycolysis, core module involving three-carbon compounds (module M00002, complete in this genome)
Step 1: Glycerone phosphate <=> D-Glyceraldehyde 3-phosphate. D-Glyceraldehyde 3-phosphate <=> Glycerone phosphate (R01015, EC 5.3.1.1). Catalysed by triosephosphate isomerase (TIM): tpiA (B12L_0915).
Step 2: D-Glyceraldehyde 3-phosphate <=> 3-Phospho-D-glyceroyl phosphate. D-Glyceraldehyde 3-phosphate + Orthophosphate + NAD+ <=> 3-Phospho-D-glyceroyl phosphate + NADH + H+ (R01061, EC 1.2.1.12). Catalysed by glyceraldehyde 3-phosphate dehydrogenase (phosphorylating): gap (B12L_1178).
Step 3: 3-Phospho-D-glyceroyl phosphate <=> 3-Phospho-D-glycerate. ATP + 3-Phospho-D-glycerate <=> ADP + 3-Phospho-D-glyceroyl phosphate (R01512, EC 2.7.2.3). Catalysed by phosphoglycerate kinase: B12L_0914.
Step 4: 3-Phospho-D-glycerate <=> 2-Phospho-D-glycerate. 2-Phospho-D-glycerate <=> 3-Phospho-D-glycerate (R01518, EC 5.4.2.11). Catalysed by 2,3-bisphosphoglycerate-dependent phosphoglycerate mutase: B12L_1502, B12L_1030.
Step 5: 2-Phospho-D-glycerate <=> Phosphoenolpyruvate. 2-Phospho-D-glycerate <=> Phosphoenolpyruvate + H2O (R00658, EC 4.2.1.11). Catalysed by enolase 1/2/3: eno (B12L_0648).
Step 6: Phosphoenolpyruvate => Pyruvate. ATP + Pyruvate <=> ADP + Phosphoenolpyruvate (R00200, EC 2.7.1.40). Catalysed by pyruvate kinase: pyk (B12L_0681).

## Glycolysis (Embden-Meyerhof pathway), glucose => pyruvate (module M00001, partly present)
Step 1: alpha-D-Glucose => alpha-D-Glucose 6-phosphate. ATP + alpha-D-Glucose <=> ADP + alpha-D-Glucose 6-phosphate (R01786, EC 2.7.1.2). Catalysed by glucokinase: B12L_1412, B12L_0144, B12L_0780, B12L_1196. Alternatively: Polyphosphate + alpha-D-Glucose <=> Polyphosphate + alpha-D-Glucose 6-phosphate (R02189, EC 2.7.1.63). Catalysed by polyphosphate glucokinase: B12L_1266.
Step 2: alpha-D-Glucose 6-phosphate <=> D-Fructose 6-phosphate (R13199, EC 5.3.1.9). Catalysed by glucose-6-phosphate isomerase: pgi (B12L_0343).
Step 3: D-Fructose 6-phosphate => D-Fructose 1,6-bisphosphate. Reaction R00756 or R05805. No gene is listed for this step.
Step 4: D-Fructose 1,6-bisphosphate <=> Glycerone phosphate + D-Glyceraldehyde 3-phosphate (R01068, EC 4.1.2.13). Catalysed by fructose-bisphosphate aldolase, class II: fbaA (B12L_0089).
Step 5: Glycerone phosphate <=> D-Glyceraldehyde 3-phosphate. Reaction R01015 (tpiA), as in step 1 of module M00002.
Step 6: D-Glyceraldehyde 3-phosphate <=> 3-Phospho-D-glyceroyl phosphate. Reaction R01061 (gap), as in step 2 of module M00002.
Step 7: 3-Phospho-D-glyceroyl phosphate <=> 3-Phospho-D-glycerate. Reaction R01512 (B12L_0914), as in step 3 of module M00002.
Step 8: 3-Phospho-D-glycerate <=> 2-Phospho-D-glycerate. Reaction R01518 (B12L_1502, B12L_1030), as in step 4 of module M00002.
Step 9: 2-Phospho-D-glycerate <=> Phosphoenolpyruvate. Reaction R00658 (eno), as in step 5 of module M00002.
Step 10: Phosphoenolpyruvate => Pyruvate. Reaction R00200 (pyk), as in step 6 of module M00002.

## Further reactions
  Enzyme N6-(dihydrolipoyl)lysine <=> Enzyme N6-(lipoyl)lysine. Enzyme N6-(dihydrolipoyl)lysine + NAD+ <=> Enzyme N6-(lipoyl)lysine + NADH + H+ (R07618, EC 1.8.1.4). Catalysed by dihydrolipoyl dehydrogenase: B12L_0590.
  alpha-D-Glucose <=> beta-D-Glucose (R01602, EC 5.1.3.3). Catalysed by aldose 1-epimerase: B12L_1181, B12L_1182.
  beta-D-Glucose => beta-D-Glucose 6-phosphate. ATP + beta-D-Glucose <=> ADP + beta-D-Glucose 6-phosphate (R01600, EC 2.7.1.2). Catalysed by glucokinase: B12L_1412, B12L_0144, B12L_0780, B12L_1196.
  beta-D-Glucose => beta-D-Glucose 6-phosphate. Polyphosphate + beta-D-Glucose <=> Polyphosphate + beta-D-Glucose 6-phosphate (R02187, EC 2.7.1.63). Catalysed by polyphosphate glucokinase: B12L_1266.
  alpha-D-Glucose 6-phosphate <=> beta-D-Glucose 6-phosphate (R02739, EC 5.1.3.15, 5.3.1.9). Catalysed by glucose-6-phosphate 1-epimerase: B12L_1821, B12L_0782; glucose-6-phosphate isomerase: pgi.
  alpha-D-Glucose 6-phosphate <=> beta-D-Fructose 6-phosphate (R02740, EC 5.3.1.9). Catalysed by glucose-6-phosphate isomerase: pgi.
  Acetaldehyde <=> Acetate. Acetaldehyde + NAD+ + H2O <=> Acetate + NADH + H+ (R00710, EC 1.2.1.3). Catalysed by aldehyde dehydrogenase (NAD+): B12L_0497.
  (S)-Lactate <=> Pyruvate. (S)-Lactate + NAD+ <=> Pyruvate + NADH + H+ (R00703, EC 1.1.1.27). Catalysed by L-lactate dehydrogenase: B12L_1219, B12L_0917.
  Ethanol <=> Acetaldehyde. Ethanol + NAD+ <=> Acetaldehyde + NADH + H+ (R00754, EC 1.1.1.1). Catalysed by acetaldehyde dehydrogenase / alcohol dehydrogenase: adhE (B12L_1573).
  D-Glucose 1-phosphate <=> alpha-D-Glucose 6-phosphate (R00959, EC 5.4.2.2). Catalysed by phosphoglucomutase: pgm (B12L_1523).
  D-Glucose => alpha-D-Glucose 6-phosphate. Protein N(pi)-phospho-L-histidine + D-Glucose <=> Protein histidine + alpha-D-Glucose 6-phosphate (R02738, EC 2.7.1.199). Catalysed by sugar PTS system EIIA component: B12L_1817.
  Salicin => Salicin 6-phosphate. Protein N(pi)-phospho-L-histidine + Salicin <=> Protein histidine + Salicin 6-phosphate (R04394, EC 2.7.1.-). Catalysed by sugar PTS system EIIA component: B12L_1817.
  Arbutin => Arbutin 6-phosphate. Protein N(pi)-phospho-L-histidine + Arbutin <=> Protein histidine + Arbutin 6-phosphate (R05132, EC 2.7.1.-). Catalysed by sugar PTS system EIIA component: B12L_1817.

## Modules complete in this genome
  Glycolysis, core module involving three-carbon compounds (M00002)
